Arginine and proline metabolism in Sulfolobus islandicus (strain L.S.2.15 / Lassen #1)
Subsystem of Path2Models BMID000000141205, a genome-scale metabolic model of Sulfolobus islandicus (strain L.S.2.15 / Lassen #1). It holds 47 reactions and 65 genes.
The model assigns no subsystems; reactions are grouped by the KEGG pathway of their KEGG reaction, so a group may be only a fragment of its pathway. Arrows are two-way because the pipeline did not curate directions.

reaction | equation | compartment | EC | gene rule | PMID
MNXR32767_i: L-Glutamate:ammonia ligase (ADP-forming) | H(+) + L-glutamine zwitterion + ADP + phosphate <=> NH4(+) + ATP + L-glutamate | intracellular | 6.3.1.2 | LS215_RS01280 [LS215_0263] or glnA [LS215_1877] or LS215_RS14535 [LS215_2914] or MetaCyc_GHOW_268_MONOMER or MetaCyc_GHOW_1946_MONOMER or MetaCyc_GHOW_3021_MONOMER | -
MNXR32818_i: L-glutamate:NAD+ oxidoreductase (deaminating) | H2O + NAD(+) + L-glutamate <=> H(+) + NADH(2-) + NH4(+) + 2-oxoglutarate | intracellular | 1.4.1.2, 1.4.1.3, 1.4.1.4 | LS215_RS04550 [LS215_0926] or LS215_RS06970 [LS215_1412] | -
MNXR33333_i: L-Glutamate:NADP+ oxidoreductase (deaminating) | H2O + NADP(+) + L-glutamate <=> H(+) + NH4(+) + 2-oxoglutarate + NADPH | intracellular | 1.4.1.13, 1.4.1.2, 1.4.1.3, 1.4.1.4 | LS215_RS04550 [LS215_0926] or LS215_RS06970 [LS215_1412] or MetaCyc_GHOW_957_MONOMER or MetaCyc_GHOW_1623_MONOMER | -
MNXR30610_i: N2-Acetyl-L-ornithine:2-oxoglutarate aminotransferase | 2-oxoglutarate + N(2)-acetyl-L-ornithine zwitterion <=> 2-acetamido-5-oxopentanoate + L-glutamate | intracellular | 2.6.1.11 | lysJ [LS215_2144] or MetaCyc_GHOW_2230_MONOMER or MetaCyc_GHOW_2406_MONOMER or MetaCyc_GHOW_2858_MONOMER or MetaCyc_GHOW_2862_MONOMER | -
MNXR571_i: N-acetyl-L-glutamate-5-semialdehyde:NADP+ 5-oxidoreductase (phosphrylating) | H(+) + N-acetyl-L-gamma-glutamyl phosphate(3-) + NADPH <=> 2-acetamido-5-oxopentanoate + NADP(+) + phosphate | intracellular | 1.2.1.38 | argC [LS215_2149] or MetaCyc_GHOW_2235_MONOMER | -
MNXR32829_i: (S)-1-pyrroline-5-carboxylate:NADP+ oxidoreductase | 2 H2O + (S)-1-pyrroline-5-carboxylate + NADP(+) <=> H(+) + NADPH + L-glutamate | intracellular | 1.5.1.12 | LS215_RS02150 [LS215_0436] | -
MNXR32068_i: (S)-1-pyrroline-5-carboxylate:NAD+ oxidoreductase | 2 H2O + (S)-1-pyrroline-5-carboxylate + NAD(+) <=> H(+) + NADH(2-) + L-glutamate | intracellular | 1.5.1.-, 1.5.1.12 | LS215_RS02150 [LS215_0436] | -
MNXR59766_i: L-erythro-4-hydroxyglutamate:2-oxoglutarate aminotransferase | 2-oxoglutarate + 4-hydroxy-L-glutamate(1-) <=> L-glutamate + D-4-hydroxy-2-oxoglutarate | intracellular | 2.6.1.1, 2.6.1.23 | LS215_RS06970 [LS215_1412] | -
MNXR59767_i: D-Aspartate:2-oxoglutarate aminotransferase | 4-hydroxy-L-glutamate(1-) + oxaloacetate <=> D-4-hydroxy-2-oxoglutarate + D-aspartate(1-) | intracellular | 2.6.1.21 | LS215_RS06970 [LS215_1412] | -
MNXR32297_i: L-Glutamate 5-semialdehyde:NAD+ oxidoreductase | H2O + L-glutamic 5-semialdehyde zwitterion + NAD(+) <=> 2 H(+) + NADH(2-) + L-glutamate | intracellular | 1.5.1.12 | LS215_RS02150 [LS215_0436] | -
MNXR32746_i: L-Glutamine amidohydrolase | H2O + L-glutamine zwitterion <=> NH4(+) + L-glutamate | intracellular | 1.4.1.13, 1.4.7.1, 3.5.1.2, 3.5.1.38, 4.3.3.6, 6.3.5.4, 6.3.5.5 | LS215_RS01280 [LS215_0263] or glnA [LS215_1877] or LS215_RS14535 [LS215_2914] or MetaCyc_GHOW_1727_MONOMER or MetaCyc_GHOW_1623_MONOMER or MetaCyc_GHOW_1662_MONOMER | -
MNXR32778_i: ATP:L-glutamate 5-phosphotransferase | ATP + L-glutamate <=> L-gamma-glutamyl phosphate(2-) + ADP | intracellular | 2.7.2.11 | MetaCyc_GHOW_2311_MONOMER | -
MNXR30582_i: acetyl-CoA:L-glutamate N-acetyltransferase | H(+) + CoA + N-acetyl-L-glutamate(2-) <=> acetyl-CoA(4-) + L-glutamate | intracellular | 2.1.4.1, 2.3.1.1 | - | -
MNXR55041_i: 4-Guanidinobutanamide amidohydrolase | H2O + 4-guanidiniumylbutanamide(1+) <=> 4-guanidinobutanoic acid zwitterion + NH4(+) | intracellular | 3.5.1.4 | LS215_RS01850 [LS215_0377] or MetaCyc_GHOW_384_MONOMER or MetaCyc_GHOW_1399_MONOMER or MetaCyc_GHOW_1521_MONOMER | -
MNXR777_i: L-Arginine iminohydrolase | H2O + L-argininium(1+) <=> NH4(+) + L-citrulline zwitterion | intracellular | 3.5.3.15, 3.5.3.6 | LS215_RS05815 [LS215_1182] or MetaCyc_GHOW_1218_MONOMER | -
MNXR783_i: L-Citrulline:L-aspartate ligase (AMP-forming) | H(+) + diphosphate(3-) + AMP + (N(omega)-L-arginino)succinate(1-) <=> L-citrulline zwitterion + ATP + L-aspartate(1-) | intracellular | 6.3.4.5 | LS215_RS07955 [LS215_1604] or MetaCyc_GHOW_1664_MONOMER | -
MNXR3940_i: Carbamoyl-phosphate:L-ornithine carbamoyltransferase | H(+) + L-citrulline zwitterion + phosphate <=> L-ornithinium(1+) + carbamoyl phosphate(2-) | intracellular | 2.1.3.3 | argF [LS215_1432] or MetaCyc_GHOW_1477_MONOMER | -
MNXR3985_i: L-ornithine ammonia-lyase (cyclizing; L-proline-forming) | L-ornithinium(1+) <=> L-proline + NH4(+) | intracellular | 4.3.1.12 | LS215_RS09255 [LS215_1866] or MetaCyc_GHOW_1935_MONOMER or MetaCyc_GHOW_2381_MONOMER | -
MNXR5481_i: Creatinine iminohydrolase | H(+) + creatinine + H2O <=> NH4(+) + N-methylhydantoin | intracellular | 3.5.4.1, 3.5.4.21 | LS215_RS13525 [LS215_2712] | -
MNXR6117_i: N-Methylimidazolidine-2,4-dione amidohydrolase (ATP-hydrolysing) | 2 H(+) + N-carbamoylsarcosinate + ADP + phosphate <=> N-methylhydantoin + 2 H2O + ATP | intracellular | 3.5.2.14 | LS215_RS04350 [LS215_0888] or LS215_RS04355 [LS215_0889] or LS215_RS05410 [LS215_1100] or LS215_RS05415 [LS215_1101] or LS215_RS12870 [LS215_2583] or LS215_RS12875 [LS215_2584] | -
MNXR1064_i: ATP:carbamate phosphotransferase | 2 H(+) + carbamoyl phosphate(2-) + ADP <=> CO(2) + NH4(+) + ATP | intracellular | 2.7.2.2 | - | -
MNXR484_i: S-adenosyl-L-methionine carboxy-lyase [(5-deoxy-5-adenosyl)(3-aminopropyl)methylsulfonium-forming] | H(+) + S-adenosyl-L-methionine <=> CO(2) + S-adenosylmethioninaminium | intracellular | 4.1.1.50 | speD [LS215_1654] or speD [LS215_1696] or MetaCyc_GHOW_1714_MONOMER or MetaCyc_GHOW_1757_MONOMER | -
MNXR4892_i: S-adenosylmethioninamine:putrescine 3-aminopropyltransferase | H(+) + spermidine(3+) + 5'-S-methyl-5'-thioadenosine <=> putrescine + S-adenosylmethioninaminium | intracellular | 2.5.1.16 | LS215_RS07340 [LS215_1482] or MetaCyc_GHOW_1533_MONOMER | -
MNXR4895_i: S-adenosylmethioninamine:spermidine 3-aminopropyltransferase | H(+) + 5'-S-methyl-5'-thioadenosine + spermine(4+) <=> spermidine(3+) + S-adenosylmethioninaminium | intracellular | 2.5.1.16, 2.5.1.22 | LS215_RS07340 [LS215_1482] | -
MNXR558_i: Agmatine amidinohydrolase | H2O + agmatinium(2+) <=> urea + putrescine | intracellular | 3.5.3.11 | speB [LS215_1789] or speB [LS215_2751] or MetaCyc_GHOW_1854_MONOMER or MetaCyc_GHOW_2854_MONOMER | -
MNXR6370_i: Carbon-dioxide:ammonia ligase (ADP-forming,carbamate-phosphorylating) | 3 H(+) + carbamoyl phosphate(2-) + 2 ADP + phosphate <=> CO(2) + NH4(+) + H2O + 2 ATP | intracellular | 6.3.4.16 | MetaCyc_GHOW_1661_MONOMER | -
MNXR55048_i: N-Acetylputrescine:oxygen oxidoreductase(deaminating)(flavin-containing) | H(+) + NH4(+) + 4-acetamidobutanal + hydrogen peroxide <=> H(+) + N-acetylputrescinium + H2O + dioxygen | intracellular | 1.4.3.4 | MetaCyc_GHOW_2963_MONOMER | -
MNXR7577_i: L-Arginine,NADPH:oxygen oxidoreductase (nitric-oxide-forming) | 4 H2O + 2 L-citrulline zwitterion + 2 nitric oxide + 3 NADP(+) <=> H(+) + 4 dioxygen + 3 NADPH + 2 L-argininium(1+) | intracellular | 1.14.13.165, 1.14.13.39 | LS215_RS05815 [LS215_1182] | -
MNXR782_i: 2-(Nomega-L-arginino)succinate arginine-lyase (fumarate-forming) | L-argininium(1+) + fumarate(2-) <=> (N(omega)-L-arginino)succinate(1-) | intracellular | 4.3.2.1 | argH [LS215_1603] or MetaCyc_GHOW_1663_MONOMER | -
MNXR4062_i: L-Proline:NAD+ 5-oxidoreductase | H(+) + H(+) + NADH(2-) + (S)-1-pyrroline-5-carboxylate <=> L-proline + NAD(+) | intracellular | 1.5.1.2, 1.5.99.8 | proC [LS215_1739] | -
MNXR3011_i: trans-4-Hydroxy-L-proline:NAD+ 5-oxidoreductase | H(+) + H(+) + NADH(2-) + 1-pyrroline-3-hydroxy-5-carboxylate <=> NAD(+) + trans-4-hydroxy-L-proline zwitterion | intracellular | 1.5.1.12, 1.5.1.2 | proC [LS215_1739] | -
MNXR3012_i: trans-4-Hydroxy-L-proline:NADP+ 5-oxidoreductase | H(+) + H(+) + NADPH + 1-pyrroline-3-hydroxy-5-carboxylate <=> NADP(+) + trans-4-hydroxy-L-proline zwitterion | intracellular | 1.5.1.12, 1.5.1.2 | proC [LS215_1739] | -
MNXR59472_i: trans-4-Hydroxy-L-proline:(acceptor) oxidoreductase | H(+) + FADH2 + 1-pyrroline-3-hydroxy-5-carboxylate <=> trans-4-hydroxy-L-proline zwitterion + FAD | intracellular | 1.5.-.-, 1.5.1.12, 1.5.99.8 | proC [LS215_1739] | -
MNXR55820_i: L-Proline:NADP+ 5-oxidoreductase | 2 H(+) + (S)-1-pyrroline-5-carboxylate + NADPH <=> L-proline + NADP(+) | intracellular | 1.5.1.2 | proC [LS215_1739] or MetaCyc_GHOW_1802_MONOMER | -
MNXR26535_i: L-1-Pyrroline-3-hydroxy-5-carboxylate:NADP+ oxidoreductase | 2 H2O + NADP(+) + 1-pyrroline-3-hydroxy-5-carboxylate <=> H(+) + 4-hydroxy-L-glutamate(1-) + NADPH | intracellular | 1.5.1.12 | LS215_RS02150 [LS215_0436] | -
MNXR26532_i: L-1-Pyrroline-3-hydroxy-5-carboxylate:NAD+ oxidoreductase | 2 H2O + NAD(+) + 1-pyrroline-3-hydroxy-5-carboxylate <=> H(+) + NADH(2-) + 4-hydroxy-L-glutamate(1-) | intracellular | 1.5.1.-, 1.5.1.12 | LS215_RS02150 [LS215_0436] | -
MNXR54919_i: L-erythro-4-Hydroxyglutamate:NAD+ oxidoreductase | H2O + L-4-hydroxyglutamate semialdehyde + NAD(+) <=> 2 H(+) + NADH(2-) + 4-hydroxy-L-glutamate(1-) | intracellular | 1.5.1.12, 1.5.99.8 | LS215_RS02150 [LS215_0436] | -
MNXR337_i: 4-aminobutanal:NAD+ 1-oxidoreductase | H2O + 4-ammoniobutanal + NAD(+) <=> 2 H(+) + NADH(2-) + 4-aminobutanoate | intracellular | 1.2.1.-, 1.2.1.19, 1.2.1.3 | aldhT [LS215_2413] | -
MNXR14923_i: 4-Aminobutyraldehyde:NAD+ oxidoreductase | H2O + 4-ammoniobutanal + NADP(+) <=> 2 H(+) + 4-aminobutanoate + NADPH | intracellular | 1.2.1.3 | aldhT [LS215_2413] | -
MNXR3689_i: N4-Acetylaminobutanal:NAD+ oxidoreductase | 2 H(+) + NADH(2-) + 4-acetamidobutanoate <=> 4-acetamidobutanal + H2O + NAD(+) | intracellular | 1.2.1.3 | aldhT [LS215_2413] or MetaCyc_GHOW_445_MONOMER or MetaCyc_GHOW_2422_MONOMER or MetaCyc_GHOW_2509_MONOMER | -
MNXR59113_i: R00135 | H2O + a peptide <=> L-proline + a peptide | intracellular | 3.4.11.5 | pip [LS215_2414] | -
MNXR56693_i: L-proline:(acceptor) oxidoreductase | H(+) + AH2 + (S)-1-pyrroline-5-carboxylate <=> L-proline + an oxidized electron acceptor | intracellular | 1.5.99.8 | proC [LS215_1739] | -
MNXR437_i: N2-Acetyl-L-ornithine amidohydrolase | H2O + N(2)-acetyl-L-ornithine zwitterion <=> L-ornithinium(1+) + acetate | intracellular | 3.5.1.14, 3.5.1.16 | MetaCyc_GHOW_1348_MONOMER | -
MNXR8886_i: N-acetyl-L-citrulline amidohydrolase | H2O + N-acetyl-L-citrullinate <=> L-citrulline zwitterion + acetate | intracellular | 3.5.1.16, 3.5.1.- | MetaCyc_GHOW_1348_MONOMER | -
MNXR382_i: ATP:N-acetyl-L-glutamate 5-phosphotransferase | ATP + N-acetyl-L-glutamate(2-) <=> N-acetyl-L-gamma-glutamyl phosphate(3-) + ADP | intracellular | 2.7.2.8 | LS215_RS10690 [LS215_2148] or MetaCyc_GHOW_2234_MONOMER | -
MNXR6028_i: Creatinine amidohydrolase | creatinine + H2O <=> creatine zwitterion | intracellular | 3.5.2.10 | LS215_RS13115 [LS215_2632] or MetaCyc_GHOW_2732_MONOMER | -
MNXR2453_i: R03314 | H(+) + H2O + (S)-1-pyrroline-5-carboxylate <=> L-glutamic 5-semialdehyde zwitterion | intracellular | - | - | -

Genes: LS215_RS07955, MetaCyc_GHOW_1664_MONOMER, argH, MetaCyc_GHOW_1663_MONOMER, LS215_RS04550, LS215_RS06970, MetaCyc_GHOW_957_MONOMER, MetaCyc_GHOW_1623_MONOMER, LS215_RS01280, glnA, LS215_RS14535, MetaCyc_GHOW_268_MONOMER, MetaCyc_GHOW_1946_MONOMER, MetaCyc_GHOW_3021_MONOMER, LS215_RS02150, LS215_RS07340, MetaCyc_GHOW_1533_MONOMER, speD, MetaCyc_GHOW_1714_MONOMER, MetaCyc_GHOW_1757_MONOMER, argF, MetaCyc_GHOW_1477_MONOMER, LS215_RS10690, MetaCyc_GHOW_2234_MONOMER, argC, MetaCyc_GHOW_2235_MONOMER, lysJ, MetaCyc_GHOW_2230_MONOMER, MetaCyc_GHOW_2406_MONOMER, MetaCyc_GHOW_2858_MONOMER, MetaCyc_GHOW_2862_MONOMER, proC, MetaCyc_GHOW_1802_MONOMER, pip, LS215_RS04350, LS215_RS04355, LS215_RS05410, LS215_RS05415, LS215_RS12870, LS215_RS12875, LS215_RS01850, MetaCyc_GHOW_384_MONOMER, MetaCyc_GHOW_1399_MONOMER, MetaCyc_GHOW_1521_MONOMER, speB, MetaCyc_GHOW_1854_MONOMER, MetaCyc_GHOW_2854_MONOMER, aldhT, MetaCyc_GHOW_445_MONOMER, MetaCyc_GHOW_2422_MONOMER, MetaCyc_GHOW_2509_MONOMER, LS215_RS05815, MetaCyc_GHOW_1218_MONOMER, LS215_RS09255, MetaCyc_GHOW_1935_MONOMER, MetaCyc_GHOW_2381_MONOMER, LS215_RS13115, MetaCyc_GHOW_2732_MONOMER, LS215_RS13525, MetaCyc_GHOW_1727_MONOMER, MetaCyc_GHOW_1662_MONOMER, MetaCyc_GHOW_2311_MONOMER, MetaCyc_GHOW_1348_MONOMER, MetaCyc_GHOW_1661_MONOMER, MetaCyc_GHOW_2963_MONOMER